AGORA2 Eubacterium rectale ERR1022318: Glycine, serine, alanine, and threonine metabolism
Organism: Eubacterium rectale ERR1022318
13 reactions and 13 genes.

reaction | equation | compartment | EC | gene rule | PMID
aspartate kinase, irreversible | L-aspartate + ATP -> 4-Phospho-L-aspartate + ADP | cytosol | - | ERR1022318.contigs.RAST.CDS.2500 | -
aspartate-semialdehyde dehydrogenase | L-Aspartate 4-semialdehyde + Nicotinamide adenine dinucleotide phosphate + hydrogenphosphate <-> 4-Phospho-L-aspartate + proton + Nicotinamide adenine dinucleotide phosphate - reduced | cytosol | 1.2.1.11 | ERR1022318.contigs.RAST.CDS.1929 | -
homoserine dehydrogenase (NADH) | L-homoserine + Nicotinamide adenine dinucleotide <-> L-Aspartate 4-semialdehyde + proton + Nicotinamide adenine dinucleotide - reduced | cytosol | 1.1.1.3 | ERR1022318.contigs.RAST.CDS.2240 | -
homoserine dehydrogenase (NADPH) | L-homoserine + Nicotinamide adenine dinucleotide phosphate <-> L-Aspartate 4-semialdehyde + proton + Nicotinamide adenine dinucleotide phosphate - reduced | cytosol | 1.1.1.3 | ERR1022318.contigs.RAST.CDS.2240 | -
homoserine kinase | ATP + L-homoserine -> ADP + proton + O-phosphonato-L-homoserine(2-) | cytosol | 2.7.1.39 | ERR1022318.contigs.RAST.CDS.1539 | -
Threonine Synthase | Water + O-phosphonato-L-homoserine(2-) -> hydrogenphosphate + L-threonine | cytosol | 4.2.3.1 | ERR1022318.contigs.RAST.CDS.2929 | -
Threonine aldolase | L-threonine -> Acetaldehyde + Glycine | cytosol | - | ERR1022318.contigs.RAST.CDS.2633 | -
Glycine Hydroxymethyltransferase, Reversible | L-serine + 5,6,7,8-Tetrahydrofolate <-> Glycine + Water + 5,10-Methylenetetrahydrofolate | cytosol | 2.1.2.1 | ERR1022318.contigs.RAST.CDS.486 | -
L-Threonine Deaminase | L-threonine -> 2-Oxobutanoate + Ammonium | cytosol | 4.3.1.19 | ERR1022318.contigs.RAST.CDS.2288 | -
3-Phospho-D-glycerateNAD+ 2-oxidoreductase | 3-Phospho-D-glycerate + Nicotinamide adenine dinucleotide <-> 3-phosphonatooxypyruvate(3-) + proton + Nicotinamide adenine dinucleotide - reduced | cytosol | 1.1.1.95 | ERR1022318.contigs.RAST.CDS.2848 or ERR1022318.contigs.RAST.CDS.3041 | -
Phosphoserine Transaminase | 3-phosphonatooxypyruvate(3-) + L-glutamate -> 2-Oxoglutarate + O-Phospho-L-serine | cytosol | 2.6.1.52 | ERR1022318.contigs.RAST.CDS.108 or ERR1022318.contigs.RAST.CDS.3040 | -
Phosphoserine Phosphatase (L-Serine) | Water + O-Phospho-L-serine -> hydrogenphosphate + L-serine | cytosol | 3.1.3.3 | ERR1022318.contigs.RAST.CDS.1539 | -
sarcosine oxidase | Water + O2 + Sarcosine -> formaldehyde + Glycine + Hydrogen peroxide | cytosol | 1.5.3.1 | unknown gene and ERR1022318.contigs.RAST.CDS.1869 | -

Genes: ERR1022318.contigs.RAST.CDS.1929, ERR1022318.contigs.RAST.CDS.2500, ERR1022318.contigs.RAST.CDS.486, ERR1022318.contigs.RAST.CDS.2240, ERR1022318.contigs.RAST.CDS.1539, ERR1022318.contigs.RAST.CDS.2848, ERR1022318.contigs.RAST.CDS.3041, ERR1022318.contigs.RAST.CDS.108, ERR1022318.contigs.RAST.CDS.3040, ERR1022318.contigs.RAST.CDS.1869, ERR1022318.contigs.RAST.CDS.2633, ERR1022318.contigs.RAST.CDS.2288, ERR1022318.contigs.RAST.CDS.2929